L_lactis_NZ9000 (DriesClose/Validation-PaRMMoSaHN): phosphatidylcholine biosynthesis II
Organism: an organism or community that the file does not name
9 reactions and 2 genes.

- CTP + Phosphocholine <-> PPi + CDPcholine in the cytosol. CTP:choline-phosphate cytidylyltransferase (EC 2.7.7.15), no gene assigned. KEGG R01890; MetaNetX MNXR96686.
- CDPcholine + 1,2-Diacyl-sn-glycerol -> H+ + CMP + Lecithin in the cytosol. CDP-choline:1,2-diacyl-sn-glycerol cholinephosphotransferase (EC 2.7.8.2, 2.7.8.16), encoded by KDHFCO_10255. KEGG R01321; MetaNetX MNXR106923.
- CDPcholine + 1-Alkyl-2-acetyl-sn-glycerol <-> H+ + CMP + 2-Acetyl-1-alkyl-sn-glycero-3-phosphocholine in the cytosol. CDP-choline:1-alkyl-2-acetylglycerol cholinephosphotransferase (EC 2.7.8.2, 2.7.8.16), encoded by KDHFCO_10255. KEGG R04321; MetaNetX MNXR108810.
- CDPcholine + 1-Alkyl-2-acylglycerol <-> H+ + CMP + 1-Radyl-2-acyl-sn-glycero-3-phosphocholine in the cytosol. rxn07266 (EC 2.7.8.2, 2.7.8.16), encoded by KDHFCO_10255. MetaNetX MNXR95531.
- CTP + 2-Trimethylaminoethylphosphonate <-> PPi + CMP-2-trimethylaminoethylphosphonate in the cytosol. CTP:choline-phosphate cytidylyltransferase (EC 2.7.7.15), no gene assigned. KEGG R02590; MetaNetX MNXR107600.
- CMP-2-trimethylaminoethylphosphonate + 1,2-Diacyl-sn-glycerol <-> H+ + CMP + Diacylglyceryl-2-trimethylaminoethylphosphonate in the cytosol. CMP-N-trimethyl-2-aminoethylphosphonate:1,2-diacylglycerol cholinephosphotransferase (EC 2.7.8.2, 2.7.8.16), encoded by KDHFCO_10255. KEGG R04922; MetaNetX MNXR109221.
- S-Adenosyl-L-methionine + Phosphoethanolamine <-> H+ + S-Adenosyl-homocysteine + N-Methylethanolamine phosphate in the cytosol. S-Adenosyl-L-methionine:ethanolamine-phosphate N-methyltransferase (EC 2.1.1.103), encoded by KDHFCO_08450. KEGG R02037; MetaNetX MNXR105345.
- H+ + S-Adenosyl-homocysteine + Phosphocholine -> S-Adenosyl-L-methionine + Phosphodimethylethanolamine in the cytosol. S-Adenosyl-L-methionine:phosphodimethylethanolamine N-methyltransferase (EC 2.1.1.103), encoded by KDHFCO_08450. KEGG R06869; MetaNetX MNXR105386.
- S-Adenosyl-L-methionine + N-Methylethanolamine phosphate -> H+ + S-Adenosyl-homocysteine + Phosphodimethylethanolamine in the cytosol. S-Adenosyl-L-methionine:methylethanolamine phosphate N-methyltransferase (EC 2.1.1.103), encoded by KDHFCO_08450. KEGG R06868; MetaNetX MNXR105385.